Cardiolipin Biosynthesis CL(i-13:0/i-12:0/a-21:0/i-19:0)[rac] (SMP0554892)

Organism: Bos taurus
Category: Metabolite Pathway / Metabolic
Propagated by homology from SMP0376723

Description:
Cardiolipin (CL) is an important component of the inner mitochondrial membrane where it constitutes about 20% of the total lipid composition. It is essential for the optimal function of numerous enzymes that are involved in mitochondrial energy metabolism (Wikipedia). Cardiolipin biosynthesis occurs mainly in the mitochondria, but there also exists an alternative synthesis route for CDP-diacylglycerol that takes place in the endoplasmic reticulum. This second route may supplement this pathway. All membrane-localized enzymes are coloured dark green in the image. First, dihydroxyacetone phosphate (or glycerone phosphate) from glycolysis is used by the cytosolic enzyme glycerol-3-phosphate dehydrogenase [NAD(+)] to synthesize sn-glycerol 3-phosphate. Second, the mitochondrial outer membrane enzyme glycerol-3-phosphate acyltransferase esterifies an acyl-group to the sn-1 position of sn-glycerol 3-phosphate to form 1-acyl-sn-glycerol 3-phosphate (lysophosphatidic acid or LPA). Third, the enzyme 1-acyl-sn-glycerol-3-phosphate acyltransferase converts LPA into phosphatidic acid (PA or 1,2-diacyl-sn-glycerol 3-phosphate) by esterifying an acyl-group to the sn-2 position of the glycerol backbone. PA is then transferred to the inner mitochondrial membrane to continue cardiolipin synthesis. Fourth, magnesium-dependent phosphatidate cytidylyltransferase catalyzes the conversion of PA into CDP-diacylglycerol. Fifth, CDP-diacylglycerol--glycerol-3-phosphate 3-phosphatidyltransferase synthesizes phosphatidylglycerophosphate (PGP). Sixth, phosphatidylglycerophosphatase and protein-tyrosine phosphatase dephosphorylates PGP to form phosphatidylglycerol (PG). Last, cardiolipin synthase catalyzes the synthesis of cardiolipin by transferring a phosphatidyl group from a second CDP-diacylglycerol to PG. It requires a divalent metal cation cofactor.

Proteins:
Glycerol-3-phosphate dehydrogenase [NAD(+)], cytoplasmic (GPD1, Q5EA88); Glycerol-3-phosphate dehydrogenase [NAD(+)], cytoplasmic (GPD1, Q2HJE6); Phosphatidate cytidylyltransferase 2 (CDS2, A0JNC1); CDP-diacylglycerol--glycerol-3-phosphate 3-phosphatidyltransferase, mitochondrial (PGS1, Q2KJ28); Glycerol-3-phosphate acyltransferase; 1-Acyl-sn-glycerol-3-phosphate acyltransferase epsilon; Phosphatidylglycerophosphatase and protein-tyrosine phosphatase 1; Cardiolipin synthase

Genes in the diagram:
GPAM, AGPAT4, PTPMT1, CRLS1

Metabolites:
CDP-DG(a-21:0/i-19:0); CDP-DG(i-13:0/i-12:0); Coenzyme A; Cytidine monophosphate; Cytidine triphosphate; Dihydroxyacetone phosphate; Glycerol 3-phosphate; Hydrogen Ion; Isododecanoyl-CoA; Isotridecanoyl-CoA; LysoPA(i-13:0/0:0); NAD; NADH; PA(i-13:0/i-12:0); PG(16:0/16:0); PGP(i-13:0/i-12:0); Phosphate; Pyrophosphate; Water

Reactions among these elements:
1. Dihydroxyacetone phosphate + NADH => Glycerol 3-phosphate + NAD; enzyme: Glycerol-3-phosphate dehydrogenase [NAD(+)], cytoplasmic (GPD1)
2. Isotridecanoyl-CoA + Glycerol 3-phosphate => Coenzyme A + LysoPA(i-13:0/0:0); enzyme: Glycerol-3-phosphate acyltransferase
3. LysoPA(i-13:0/0:0) + Isododecanoyl-CoA => PA(i-13:0/i-12:0) + Coenzyme A; enzyme: 1-Acyl-sn-glycerol-3-phosphate acyltransferase epsilon
4. Cytidine triphosphate + PA(i-13:0/i-12:0) => Pyrophosphate + CDP-DG(i-13:0/i-12:0); enzyme: Phosphatidate cytidylyltransferase 2
5. CDP-DG(i-13:0/i-12:0) + Glycerol 3-phosphate => PGP(i-13:0/i-12:0) + Cytidine monophosphate; enzyme: CDP-diacylglycerol--glycerol-3-phosphate 3-phosphatidyltransferase, mitochondrial

References:
PMID 16305752, PMID 16276094, PMID 19393038